# Metabolic pathways - Sinorhizobium meliloti SM11 (part 2 of 10)
KEGG pathway smx01100
Organism: Sinorhizobium meliloti SM11 (Prokaryotes > Bacteria > Alphaproteobacteria > Sinorhizobium)
Genes are placed on KEGG's reference pathway by orthology. The organism may not use every step.

Citrate cycle (TCA cycle, Krebs cycle) (module M00009, complete in this genome):
Step 4: 2-Oxoglutarate + Enzyme N6-(lipoyl)lysine => [Dihydrolipoyllysine-residue succinyltransferase] S-succinyldihydrolipoyllysine. 2-Oxoglutarate + Thiamin diphosphate <=> 3-Carboxy-1-hydroxypropyl-ThPP + CO2 (R00621, EC 1.2.4.2). Catalysed by 2-oxoglutarate dehydrogenase E1 component: sucA (SM11_chr3232). Then: 3-Carboxy-1-hydroxypropyl-ThPP + Enzyme N6-(lipoyl)lysine <=> [Dihydrolipoyllysine-residue succinyltransferase] S-succinyldihydrolipoyllysine + Thiamin diphosphate (R03316, EC 1.2.4.2). Catalysed by 2-oxoglutarate dehydrogenase E1 component: sucA. Alternatively: 2-Oxoglutarate + Enzyme N6-(lipoyl)lysine <=> [Dihydrolipoyllysine-residue succinyltransferase] S-succinyldihydrolipoyllysine + CO2 (R01700, EC 1.2.4.2). Catalysed by 2-oxoglutarate dehydrogenase E1 component: sucA.
Step 5: [Dihydrolipoyllysine-residue succinyltransferase] S-succinyldihydrolipoyllysine => Succinyl-CoA + Enzyme N6-(dihydrolipoyl)lysine. Succinyl-CoA + Enzyme N6-(dihydrolipoyl)lysine <=> CoA + [Dihydrolipoyllysine-residue succinyltransferase] S-succinyldihydrolipoyllysine (R02570, EC 2.3.1.61). Catalysed by 2-oxoglutarate dehydrogenase E2 component (dihydrolipoamide succinyltransferase): sucB (SM11_chr3231), sucB (SM11_pD0028).
Step 6: Enzyme N6-(dihydrolipoyl)lysine <=> Enzyme N6-(lipoyl)lysine. Enzyme N6-(dihydrolipoyl)lysine + NAD+ <=> Enzyme N6-(lipoyl)lysine + NADH + H+ (R07618, EC 1.8.1.4). Catalysed by dihydrolipoyl dehydrogenase: lpdA1 (SM11_chr2118), lpdA3 (SM11_chr3107), lpdA2 (SM11_chr3227).
Step 7: Succinyl-CoA <=> Succinate. ATP + Succinate + CoA <=> ADP + Orthophosphate + Succinyl-CoA (R00405, EC 6.2.1.5). Catalysed by succinyl-CoA synthetase alpha subunit: sucD (SM11_chr3233); succinyl-CoA synthetase beta subunit: sucC (SM11_chr3234).
Step 8: Succinate <=> Fumarate. Quinone + Succinate <=> Hydroquinone + Fumarate (R02164, EC 1.3.5.1). Catalysed by succinate dehydrogenase flavoprotein subunit: sdhA (SM11_chr3249); succinate dehydrogenase iron-sulfur subunit: sdhB (SM11_chr3248); succinate dehydrogenase cytochrome b subunit: sdhC (SM11_chr3251); succinate dehydrogenase membrane anchor subunit: sdhD (SM11_chr3250).
Step 9: Fumarate <=> (S)-Malate. (S)-Malate <=> Fumarate + H2O (R01082, EC 4.2.1.2). Catalysed by fumarate hydratase, class II: fumC (SM11_chr1540).
Step 10: (S)-Malate <=> Oxaloacetate. (S)-Malate + NAD+ <=> Oxaloacetate + NADH + H+ (R00342, EC 1.1.1.37). Catalysed by malate dehydrogenase: mdh (SM11_chr3235).

Valine/isoleucine biosynthesis, pyruvate => valine / 2-oxobutanoate => isoleucine (module M00019, complete in this genome):
Step 1: Pyruvate <=> (S)-2-Acetolactate. (S)-2-Acetolactate + CO2 <=> 2 Pyruvate (R00226, EC 2.2.1.6). Catalysed by acetolactate synthase I/II/III large subunit: ilvB1 (SM11_chr0193), ilvG (SM11_chr1112), ilvI (SM11_chr1205), SM11_pC0439; acetolactate synthase I/III small subunit: ilvH (SM11_chr1206).
Step 2: (S)-2-Acetolactate <=> 3-Hydroxy-3-methyl-2-oxobutanoic acid (R05071, EC 1.1.1.86). Catalysed by ketol-acid reductoisomerase: ilvC (SM11_chr1254).
Step 3: 3-Hydroxy-3-methyl-2-oxobutanoic acid => (R)-2,3-Dihydroxy-3-methylbutanoate. (R)-2,3-Dihydroxy-3-methylbutanoate + NADP+ <=> 3-Hydroxy-3-methyl-2-oxobutanoic acid + NADPH + H+ (R04440, EC 1.1.1.86). Catalysed by ketol-acid reductoisomerase: ilvC.
- Alternative to steps 2-3: (S)-2-Acetolactate => (R)-2,3-Dihydroxy-3-methylbutanoate. (R)-2,3-Dihydroxy-3-methylbutanoate + NADP+ <=> (S)-2-Acetolactate + NADPH + H+ (R04439, EC 1.1.1.86). Catalysed by ketol-acid reductoisomerase: ilvC.
Step 4: (R)-2,3-Dihydroxy-3-methylbutanoate <=> 3-Methyl-2-oxobutanoic acid. (R)-2,3-Dihydroxy-3-methylbutanoate <=> 3-Methyl-2-oxobutanoic acid + H2O (R04441, EC 4.2.1.9). Catalysed by dihydroxy-acid dehydratase: ilvD2 (SM11_chr2994).
Step 5: 3-Methyl-2-oxobutanoic acid <=> L-Valine. L-Valine + 2-Oxoglutarate <=> 3-Methyl-2-oxobutanoic acid + L-Glutamate (R01214, EC 2.6.1.42). Catalysed by branched-chain amino acid aminotransferase: ilvE2 (SM11_chr0630), ilvE1 (SM11_chr3695).
Step 6: New starting compound: 2-Oxobutanoate <=> (S)-2-Aceto-2-hydroxybutanoate. Pyruvate + 2-Oxobutanoate <=> (S)-2-Aceto-2-hydroxybutanoate + CO2 (R08648, EC 2.2.1.6). Catalysed by acetolactate synthase I/II/III large subunit: ilvB1, ilvG, ilvI, SM11_pC0439; acetolactate synthase I/III small subunit: ilvH.
Step 7: (S)-2-Aceto-2-hydroxybutanoate <=> (R)-3-Hydroxy-3-methyl-2-oxopentanoate (R05069, EC 1.1.1.86). Catalysed by ketol-acid reductoisomerase: ilvC.
Step 8: (R)-3-Hydroxy-3-methyl-2-oxopentanoate => (R)-2,3-Dihydroxy-3-methylpentanoate. (R)-2,3-Dihydroxy-3-methylpentanoate + NADP+ <=> (R)-3-Hydroxy-3-methyl-2-oxopentanoate + NADPH + H+ (R05068, EC 1.1.1.86). Catalysed by ketol-acid reductoisomerase: ilvC.
Step 9: (R)-2,3-Dihydroxy-3-methylpentanoate <=> (S)-3-Methyl-2-oxopentanoic acid. (R)-2,3-Dihydroxy-3-methylpentanoate <=> (S)-3-Methyl-2-oxopentanoic acid + H2O (R05070, EC 4.2.1.9). Catalysed by dihydroxy-acid dehydratase: ilvD2.
Step 10: (S)-3-Methyl-2-oxopentanoic acid <=> L-Isoleucine. L-Isoleucine + 2-Oxoglutarate <=> (S)-3-Methyl-2-oxopentanoic acid + L-Glutamate (R02199, EC 2.6.1.42). Catalysed by branched-chain amino acid aminotransferase: ilvE2, ilvE1.

De novo purine biosynthesis, PRPP + glutamine => IMP (module M00048, complete in this genome):
Step 1: 5-Phospho-alpha-D-ribose 1-diphosphate + L-Glutamine <=> 5-Phosphoribosylamine. 5-Phosphoribosylamine + Diphosphate + L-Glutamate <=> L-Glutamine + 5-Phospho-alpha-D-ribose 1-diphosphate + H2O (R01072, EC 2.4.2.14). Catalysed by amidophosphoribosyltransferase: purF (SM11_chr2540).
Step 2: 5-Phosphoribosylamine <=> 5'-Phosphoribosylglycinamide. ATP + 5-Phosphoribosylamine + Glycine <=> ADP + Orthophosphate + 5'-Phosphoribosylglycinamide (R04144, EC 6.3.4.13). Catalysed by phosphoribosylamine---glycine ligase: purD (SM11_chr0513).
Step 3: 5'-Phosphoribosylglycinamide <=> 5'-Phosphoribosyl-N-formylglycinamide. 10-Formyltetrahydrofolate + 5'-Phosphoribosylglycinamide <=> Tetrahydrofolate + 5'-Phosphoribosyl-N-formylglycinamide (R04325, EC 2.1.2.2). Catalysed by phosphoribosylglycinamide formyltransferase 1: purN (SM11_chr2481).
Step 4: 5'-Phosphoribosyl-N-formylglycinamide <=> 2-(Formamido)-N1-(5'-phosphoribosyl)acetamidine. ATP + 5'-Phosphoribosyl-N-formylglycinamide + L-Glutamine + H2O <=> ADP + Orthophosphate + 2-(Formamido)-N1-(5'-phosphoribosyl)acetamidine + L-Glutamate (R04463, EC 6.3.5.3). Catalysed by phosphoribosylformylglycinamidine synthase subunit PurS: purS (SM11_chr1627); phosphoribosylformylglycinamidine synthase subunit PurQ / glutaminase: purQ (SM11_chr1626); phosphoribosylformylglycinamidine synthase subunit PurL: purL (SM11_chr1621).
Step 5: 2-(Formamido)-N1-(5'-phosphoribosyl)acetamidine <=> Aminoimidazole ribotide. ATP + 2-(Formamido)-N1-(5'-phosphoribosyl)acetamidine <=> ADP + Orthophosphate + Aminoimidazole ribotide (R04208, EC 6.3.3.1). Catalysed by phosphoribosylformylglycinamidine cyclo-ligase: purM (SM11_chr2480).
Step 6: Aminoimidazole ribotide <=> 5-Carboxyamino-1-(5-phospho-D-ribosyl)imidazole. ATP + Aminoimidazole ribotide + HCO3- <=> ADP + Orthophosphate + 5-Carboxyamino-1-(5-phospho-D-ribosyl)imidazole (R07404, EC 6.3.4.18). Catalysed by 5-(carboxyamino)imidazole ribonucleotide synthase: purK (SM11_chr2951).
Step 7: 5-Carboxyamino-1-(5-phospho-D-ribosyl)imidazole <=> 1-(5-Phospho-D-ribosyl)-5-amino-4-imidazolecarboxylate (R07405, EC 5.4.99.18). Catalysed by 5-(carboxyamino)imidazole ribonucleotide mutase: purE (SM11_chr2950).
Step 8: 1-(5-Phospho-D-ribosyl)-5-amino-4-imidazolecarboxylate <=> 1-(5'-Phosphoribosyl)-5-amino-4-(N-succinocarboxamide)-imidazole. ATP + 1-(5-Phospho-D-ribosyl)-5-amino-4-imidazolecarboxylate + L-Aspartate <=> ADP + Orthophosphate + 1-(5'-Phosphoribosyl)-5-amino-4-(N-succinocarboxamide)-imidazole (R04591, EC 6.3.2.6). Catalysed by phosphoribosylaminoimidazole-succinocarboxamide synthase: purC (SM11_chr1628).
Step 9: 1-(5'-Phosphoribosyl)-5-amino-4-(N-succinocarboxamide)-imidazole <=> 1-(5'-Phosphoribosyl)-5-amino-4-imidazolecarboxamide. 1-(5'-Phosphoribosyl)-5-amino-4-(N-succinocarboxamide)-imidazole <=> Fumarate + 1-(5'-Phosphoribosyl)-5-amino-4-imidazolecarboxamide (R04559, EC 4.3.2.2). Catalysed by adenylosuccinate lyase: purB (SM11_chr1640).
Step 10: 1-(5'-Phosphoribosyl)-5-amino-4-imidazolecarboxamide <=> 1-(5'-Phosphoribosyl)-5-formamido-4-imidazolecarboxamide. 10-Formyltetrahydrofolate + 1-(5'-Phosphoribosyl)-5-amino-4-imidazolecarboxamide <=> Tetrahydrofolate + 1-(5'-Phosphoribosyl)-5-formamido-4-imidazolecarboxamide (R04560, EC 2.1.2.3). Catalysed by phosphoribosylaminoimidazolecarboxamide formyltransferase / IMP cyclohydrolase: purH (SM11_chr3446).
Step 11: 1-(5'-Phosphoribosyl)-5-formamido-4-imidazolecarboxamide <=> IMP. IMP + H2O <=> 1-(5'-Phosphoribosyl)-5-formamido-4-imidazolecarboxamide (R01127, EC 3.5.4.10). Catalysed by phosphoribosylaminoimidazolecarboxamide formyltransferase / IMP cyclohydrolase: purH.

Cobalamin biosynthesis, aerobic, uroporphyrinogen III => precorrin 2 => cobyrinate a,c-diamide (module M00925, complete in this genome):
Step 1: Uroporphyrinogen III <=> Precorrin 2. 2 S-Adenosyl-L-methionine + Uroporphyrinogen III <=> 2 S-Adenosyl-L-homocysteine + Precorrin 2 (R03194, EC 2.1.1.107). Catalysed by uroporphyrin-III C-methyltransferase / precorrin-2 dehydrogenase / sirohydrochlorin ferrochelatase: cysG (SM11_chr2099), SM11_pD0487; uroporphyrin-III C-methyltransferase: cobA (SM11_chr1384).
Step 2: Precorrin 2 <=> Precorrin 3A. S-Adenosyl-L-methionine + Precorrin 2 <=> S-Adenosyl-L-homocysteine + Precorrin 3A + H+ (R03948, EC 2.1.1.130). Catalysed by precorrin-2/cobalt-factor-2 C20-methyltransferase: cobI (SM11_chr3094).
Step 3: Precorrin 3A <=> Precorrin 3B. Precorrin 3A + Oxygen + NADH + H+ <=> Precorrin 3B + NAD+ + H2O (R05217, EC 1.14.13.83). Catalysed by precorrin-3B synthase: cobG (SM11_chr3096).
Step 4: Precorrin 3B <=> Precorrin 4. S-Adenosyl-L-methionine + Precorrin 3B <=> S-Adenosyl-L-homocysteine + Precorrin 4 (R05180, EC 2.1.1.131). Catalysed by precorrin-3B C17-methyltransferase / cobalt-factor III methyltransferase: cobJ (SM11_chr3093).
Step 5: Precorrin 4 <=> Precorrin 5. S-Adenosyl-L-methionine + Precorrin 4 <=> S-Adenosyl-L-homocysteine + Precorrin 5 (R05181, EC 2.1.1.133). Catalysed by precorrin-4/cobalt-precorrin-4 C11-methyltransferase: cobM (SM11_chr3090).
Step 6: Precorrin 5 <=> Precorrin 6X. Precorrin 6X + Acetate + S-Adenosyl-L-homocysteine <=> Precorrin 5 + S-Adenosyl-L-methionine + H2O (R05219, EC 2.1.1.152). Catalysed by precorrin-6A synthase: cobF (SM11_chr3097).
Step 7: Precorrin 6X <=> Precorrin 6Y. Precorrin 6Y + NADP+ <=> Precorrin 6X + NADPH + H+ (R05150, EC 1.3.1.54). Catalysed by precorrin-6A/cobalt-precorrin-6A reductase: cobK (SM11_chr3092).
Step 8: Precorrin 6Y <=> Precorrin 8X. 2 S-Adenosyl-L-methionine + Precorrin 6Y <=> 2 S-Adenosyl-L-homocysteine + Precorrin 8X + CO2 (R05149, EC 2.1.1.132). Catalysed by precorrin-6B C5,15-methyltransferase / cobalt-precorrin-6B C5,C15-methyltransferase: cobL (SM11_chr3091).
Step 9: Precorrin 8X <=> Hydrogenobyrinate (R05177, EC 5.4.99.61). Catalysed by precorrin-8X/cobalt-precorrin-8 methylmutase: cobH (SM11_chr3095).
Step 10: Hydrogenobyrinate <=> Hydrogenobyrinate a,c diamide. Hydrogenobyrinate + 2 L-Glutamine + 2 ATP + 2 H2O <=> Hydrogenobyrinate a,c diamide + 2 Orthophosphate + 2 L-Glutamate + 2 ADP (R05224, EC 6.3.5.9). Catalysed by cobyrinic acid a,c-diamide synthase: cobB (SM11_chr1385).
Step 11: Hydrogenobyrinate a,c diamide <=> Cob(II)yrinate a,c diamide. Hydrogenobyrinate a,c diamide + Cobalt ion + ATP + H2O <=> Cob(II)yrinate a,c diamide + Orthophosphate + ADP + H+ (R05227, EC 6.6.1.2). Catalysed by cobaltochelatase CobN: cobN (SM11_chr1373); cobaltochelatase CobS: SM11_chr2834; cobaltochelatase CobT: cobT (SM11_chr2833).

Histidine biosynthesis, PRPP => histidine (module M00026, complete in this genome):
Step 1: 5-Phospho-alpha-D-ribose 1-diphosphate <=> 1-(5-Phospho-D-ribosyl)-ATP. 1-(5-Phospho-D-ribosyl)-ATP + Diphosphate <=> ATP + 5-Phospho-alpha-D-ribose 1-diphosphate (R01071, EC 2.4.2.17). Catalysed by ATP phosphoribosyltransferase: hisG (SM11_chr0443); ATP phosphoribosyltransferase regulatory subunit: hisZ (SM11_chr0442).
Step 2: 1-(5-Phospho-D-ribosyl)-ATP <=> Phosphoribosyl-AMP. 1-(5-Phospho-D-ribosyl)-ATP + H2O <=> Phosphoribosyl-AMP + Diphosphate (R04035, EC 3.6.1.31). Catalysed by phosphoribosyl-ATP pyrophosphohydrolase: hisE (SM11_chr3515).
Step 3: Phosphoribosyl-AMP <=> 5-(5-Phospho-D-ribosylaminoformimino)-1-(5-phosphoribosyl)-imidazole-4-carboxamide. Phosphoribosyl-AMP + H2O <=> 5-(5-Phospho-D-ribosylaminoformimino)-1-(5-phosphoribosyl)-imidazole-4-carboxamide (R04037, EC 3.5.4.19). Catalysed by phosphoribosyl-AMP cyclohydrolase: hisI (SM11_chr2149).
Step 4: 5-(5-Phospho-D-ribosylaminoformimino)-1-(5-phosphoribosyl)-imidazole-4-carboxamide <=> N-(5'-Phospho-D-1'-ribulosylformimino)-5-amino-1-(5''-phospho-D-ribosyl)-4-imidazolecarboxamide (R04640, EC 5.3.1.16). Catalysed by phosphoribosylformimino-5-aminoimidazole carboxamide ribotide isomerase: hisA (SM11_chr3517).
Step 5: N-(5'-Phospho-D-1'-ribulosylformimino)-5-amino-1-(5''-phospho-D-ribosyl)-4-imidazolecarboxamide <=> D-erythro-1-(Imidazol-4-yl)glycerol 3-phosphate. N-(5'-Phospho-D-1'-ribulosylformimino)-5-amino-1-(5''-phospho-D-ribosyl)-4-imidazolecarboxamide + L-Glutamine <=> D-erythro-1-(Imidazol-4-yl)glycerol 3-phosphate + 1-(5'-Phosphoribosyl)-5-amino-4-imidazolecarboxamide + L-Glutamate (R04558, EC 4.3.2.10). Catalysed by imidazole glycerol-phosphate synthase subunit HisF: hisF (SM11_chr3516); imidazole glycerol-phosphate synthase subunit HisH: hisH (SM11_chr3518).
Step 6: D-erythro-1-(Imidazol-4-yl)glycerol 3-phosphate <=> 3-(Imidazol-4-yl)-2-oxopropyl phosphate. D-erythro-1-(Imidazol-4-yl)glycerol 3-phosphate <=> 3-(Imidazol-4-yl)-2-oxopropyl phosphate + H2O (R03457, EC 4.2.1.19). Catalysed by imidazoleglycerol-phosphate dehydratase: hisB (SM11_chr3520).
Step 7: 3-(Imidazol-4-yl)-2-oxopropyl phosphate <=> L-Histidinol phosphate. L-Histidinol phosphate + 2-Oxoglutarate <=> 3-(Imidazol-4-yl)-2-oxopropyl phosphate + L-Glutamate (R03243, EC 2.6.1.9). Catalysed by histidinol-phosphate aminotransferase: hisC4 (SM11_chr0713), hisC1 (SM11_chr2824), hisC2 (SM11_chr3396), hisC3 (SM11_pC1575).
Step 8: L-Histidinol phosphate <=> L-Histidinol. L-Histidinol phosphate + H2O <=> L-Histidinol + Orthophosphate (R03013, EC 3.1.3.15). Catalysed by histidinol-phosphatase: SM11_chr2989, SM11_pC1545.
Step 9: L-Histidinol <=> L-Histidinal. L-Histidinol + NAD+ <=> L-Histidinal + NADH + H+ (R03012, EC 1.1.1.23). Catalysed by histidinol dehydrogenase: hisD (SM11_chr0220), hisD2 (SM11_pC1570).
Step 10: L-Histidinal <=> L-Histidine. L-Histidinal + H2O + NAD+ <=> L-Histidine + NADH + H+ (R01163, EC 1.1.1.23). Catalysed by histidinol dehydrogenase: hisD, hisD2.

Lysine biosynthesis, succinyl-DAP pathway, aspartate => lysine (module M00016, complete in this genome):
Step 1: L-Aspartate <=> 4-Phospho-L-aspartate. ATP + L-Aspartate <=> ADP + 4-Phospho-L-aspartate (R00480, EC 2.7.2.4). Catalysed by aspartate kinase: lysC (SM11_chr2773), SM11_pC1241.
Step 2: 4-Phospho-L-aspartate <=> L-Aspartate 4-semialdehyde. L-Aspartate 4-semialdehyde + Orthophosphate + NADP+ <=> 4-Phospho-L-aspartate + NADPH + H+ (R02291, EC 1.2.1.11). Catalysed by aspartate-semialdehyde dehydrogenase: asd (SM11_chr3439), asd (SM11_pC1242).
Step 3: L-Aspartate 4-semialdehyde <=> (2S,4S)-4-Hydroxy-2,3,4,5-tetrahydrodipicolinate. L-Aspartate 4-semialdehyde + Pyruvate <=> (2S,4S)-4-Hydroxy-2,3,4,5-tetrahydrodipicolinate + H2O (R10147, EC 4.3.3.7). Catalysed by 4-hydroxy-tetrahydrodipicolinate synthase: dapA1 (SM11_chr0723), SM11_pC0419, mosA (SM11_pC1260), dapA3 (SM11_pD0281), dapA2 (SM11_pD1452).
Step 4: (2S,4S)-4-Hydroxy-2,3,4,5-tetrahydrodipicolinate <=> 2,3,4,5-Tetrahydrodipicolinate. 2,3,4,5-Tetrahydrodipicolinate + NAD+ + H2O <=> (2S,4S)-4-Hydroxy-2,3,4,5-tetrahydrodipicolinate + NADH + H+ (R04198, EC 1.17.1.8). Catalysed by 4-hydroxy-tetrahydrodipicolinate reductase: dapB (SM11_chr3635). Alternatively: 2,3,4,5-Tetrahydrodipicolinate + NADP+ + H2O <=> (2S,4S)-4-Hydroxy-2,3,4,5-tetrahydrodipicolinate + NADPH + H+ (R04199, EC 1.17.1.8). Catalysed by 4-hydroxy-tetrahydrodipicolinate reductase: dapB.
Step 5: 2,3,4,5-Tetrahydrodipicolinate <=> N-Succinyl-2-L-amino-6-oxoheptanedioate. Succinyl-CoA + 2,3,4,5-Tetrahydrodipicolinate + H2O <=> CoA + N-Succinyl-2-L-amino-6-oxoheptanedioate (R04365, EC 2.3.1.117). Catalysed by 2,3,4,5-tetrahydropyridine-2,6-dicarboxylate N-succinyltransferase: dapD (SM11_chr0065).
Step 6: N-Succinyl-2-L-amino-6-oxoheptanedioate <=> N-Succinyl-LL-2,6-diaminoheptanedioate. N-Succinyl-LL-2,6-diaminoheptanedioate + 2-Oxoglutarate <=> N-Succinyl-2-L-amino-6-oxoheptanedioate + L-Glutamate (R04475, EC 2.6.1.17). Catalysed by acetylornithine/N-succinyldiaminopimelate aminotransferase: argD (SM11_chr0143).
Step 7: N-Succinyl-LL-2,6-diaminoheptanedioate <=> LL-2,6-Diaminoheptanedioate. N-Succinyl-LL-2,6-diaminoheptanedioate + H2O <=> Succinate + LL-2,6-Diaminoheptanedioate (R02734, EC 3.5.1.18). Catalysed by succinyl-diaminopimelate desuccinylase: dapE (SM11_chr0057).
Step 8: LL-2,6-Diaminoheptanedioate <=> meso-2,6-Diaminoheptanedioate (R02735, EC 5.1.1.7). Catalysed by diaminopimelate epimerase: dapF (SM11_chr3367).
Step 9: meso-2,6-Diaminoheptanedioate <=> L-Lysine. meso-2,6-Diaminoheptanedioate <=> L-Lysine + CO2 (R00451, EC 4.1.1.20). Catalysed by diaminopimelate decarboxylase: lysA (SM11_chr2810), SM11_pD1039.

Leucine degradation, leucine => acetoacetate + acetyl-CoA (module M00036, complete in this genome):
Step 1: L-Leucine <=> 4-Methyl-2-oxopentanoate. L-Leucine + 2-Oxoglutarate <=> 4-Methyl-2-oxopentanoate + L-Glutamate (R01090, EC 2.6.1.42). Catalysed by branched-chain amino acid aminotransferase: ilvE2, ilvE1.
Step 2: 4-Methyl-2-oxopentanoate + Enzyme N6-(lipoyl)lysine => [Dihydrolipoyllysine-residue (2-methylpropanoyl)transferase] S-(3-methylbutanoyl)dihydrolipoyllysine. 4-Methyl-2-oxopentanoate + Thiamin diphosphate <=> 3-Methyl-1-hydroxybutyl-ThPP + CO2 (R07601, EC 1.2.4.4). Catalysed by 2-oxoisovalerate dehydrogenase E1 component subunit alpha: bkdAa (SM11_chr3104); 2-oxoisovalerate dehydrogenase E1 component subunit beta: bkdAb (SM11_chr3105); 2-oxoisovalerate dehydrogenase E1 component: pdh (SM11_pD0027). Then: 3-Methyl-1-hydroxybutyl-ThPP + Enzyme N6-(lipoyl)lysine <=> [Dihydrolipoyllysine-residue (2-methylpropanoyl)transferase] S-(3-methylbutanoyl)dihydrolipoyllysine + Thiamin diphosphate (R07602, EC 1.2.4.4). Catalysed by 2-oxoisovalerate dehydrogenase E1 component subunit alpha: bkdAa; 2-oxoisovalerate dehydrogenase E1 component subunit beta: bkdAb; 2-oxoisovalerate dehydrogenase E1 component: pdh.
Step 3: [Dihydrolipoyllysine-residue (2-methylpropanoyl)transferase] S-(3-methylbutanoyl)dihydrolipoyllysine <=> 3-Methylbutanoyl-CoA + Enzyme N6-(dihydrolipoyl)lysine. 3-Methylbutanoyl-CoA + Enzyme N6-(dihydrolipoyl)lysine <=> CoA + [Dihydrolipoyllysine-residue (2-methylpropanoyl)transferase] S-(3-methylbutanoyl)dihydrolipoyllysine (R04097, EC 2.3.1.168). Catalysed by 2-oxoisovalerate dehydrogenase E2 component (dihydrolipoyl transacylase): bkdB (SM11_chr3106).
Step 4: Enzyme N6-(dihydrolipoyl)lysine <=> Enzyme N6-(lipoyl)lysine. Reaction R07618 (lpdA1, lpdA3, lpdA2), as in step 6 of module M00009.
Step 5: From the product of step 3: 3-Methylbutanoyl-CoA <=> 3-Methylcrotonyl-CoA. 3-Methylbutanoyl-CoA + FAD <=> 3-Methylcrotonyl-CoA + FADH2 (R04095, EC 1.3.8.4, 1.3.8.7). Catalysed by acyl-CoA dehydrogenase: SM11_chr1008; isovaleryl-CoA dehydrogenase: ivdH (SM11_pD0892).
Step 6: 3-Methylcrotonyl-CoA <=> 3-Methylglutaconyl-CoA. ATP + 3-Methylcrotonyl-CoA + HCO3- <=> ADP + Orthophosphate + 3-Methylglutaconyl-CoA (R04138, EC 6.4.1.4). Catalysed by 3-methylcrotonyl-CoA carboxylase alpha subunit: mccB (SM11_pD0889); 3-methylcrotonyl-CoA carboxylase beta subunit: mccA (SM11_pD0891).
Step 7: 3-Methylglutaconyl-CoA <=> (S)-3-Hydroxy-3-methylglutaryl-CoA. (S)-3-Hydroxy-3-methylglutaryl-CoA <=> 3-Methylglutaconyl-CoA + H2O (R02085, EC 4.2.1.18). Catalysed by methylglutaconyl-CoA hydratase: eccH2 (SM11_pD0887).
Step 8: (S)-3-Hydroxy-3-methylglutaryl-CoA <=> Acetoacetate. (S)-3-Hydroxy-3-methylglutaryl-CoA <=> Acetyl-CoA + Acetoacetate (R01360, EC 4.1.3.4). Catalysed by hydroxymethylglutaryl-CoA lyase: hmgL (SM11_pD0888).

Methionine biosynthesis, aspartate => homoserine => methionine (module M00017, complete in this genome):
Step 1: L-Aspartate <=> 4-Phospho-L-aspartate. Reaction R00480 (lysC, SM11_pC1241), as in step 1 of module M00016.
Step 2: 4-Phospho-L-aspartate <=> L-Aspartate 4-semialdehyde. Reaction R02291 (asd), as in step 2 of module M00016.
Step 3: L-Aspartate 4-semialdehyde <=> L-Homoserine. L-Homoserine + NAD+ <=> L-Aspartate 4-semialdehyde + NADH + H+ (R01773, EC 1.1.1.3). Catalysed by homoserine dehydrogenase: hom (SM11_chr1677). Alternatively: L-Homoserine + NADP+ <=> L-Aspartate 4-semialdehyde + NADPH + H+ (R01775, EC 1.1.1.3). Catalysed by homoserine dehydrogenase: hom.
Step 4: L-Homoserine <=> O-Succinyl-L-homoserine. Succinyl-CoA + L-Homoserine <=> CoA + O-Succinyl-L-homoserine (R01777, EC 2.3.1.46). Catalysed by homoserine O-succinyltransferase/O-acetyltransferase: metA (SM11_chr3305).
Step 5: O-Succinyl-L-homoserine <=> L-Cystathionine. O-Succinyl-L-homoserine + L-Cysteine <=> L-Cystathionine + Succinate (R03260, EC 2.5.1.48). Catalysed by cystathionine gamma-synthase: metB (SM11_chr3547).
Step 6: From the product of step 3: L-Homoserine <=> O-Phospho-L-homoserine. ATP + L-Homoserine <=> ADP + O-Phospho-L-homoserine (R01771, EC 2.7.1.39). Catalysed by homoserine kinase type II: thrB (SM11_chr0569).
Step 7: O-Phospho-L-homoserine <=> L-Cystathionine. Reaction R13363. No gene is listed for this step.
Step 8: L-Cystathionine <=> L-Homocysteine. L-Cystathionine + H2O <=> L-Homocysteine + Ammonia + Pyruvate (R01286, EC 4.4.1.13). Catalysed by cysteine-S-conjugate beta-lyase: metC (SM11_chr2089).
Step 9: L-Homocysteine <=> L-Methionine. 5-Methyltetrahydrofolate + L-Homocysteine <=> Tetrahydrofolate + L-Methionine (R00946, EC 2.1.1.13). Catalysed by 5-methyltetrahydrofolate--homocysteine methyltransferase: SM11_chr1343, bmt (SM11_chr1358), metH (SM11_chr3156).

Gluconeogenesis, oxaloacetate => fructose-6P (module M00003, complete in this genome):
Step 1: Oxaloacetate <=> Phosphoenolpyruvate. ATP + Oxaloacetate <=> ADP + Phosphoenolpyruvate + CO2 (R00341, EC 4.1.1.49). Catalysed by phosphoenolpyruvate carboxykinase (ATP): pckA (SM11_chr3509).
Step 2: Phosphoenolpyruvate <=> 2-Phospho-D-glycerate. 2-Phospho-D-glycerate <=> Phosphoenolpyruvate + H2O (R00658, EC 4.2.1.11). Catalysed by enolase 1/2/3: eno (SM11_chr2125).
Step 3: 2-Phospho-D-glycerate <=> 3-Phospho-D-glycerate (R01518, EC 5.4.2.11). Catalysed by 2,3-bisphosphoglycerate-dependent phosphoglycerate mutase: gpmA (SM11_chr3636).
Step 4: 3-Phospho-D-glycerate <=> 3-Phospho-D-glyceroyl phosphate. Reaction R01512 (pgk), as in step 2 of module M00165.
Step 5: 3-Phospho-D-glyceroyl phosphate <=> D-Glyceraldehyde 3-phosphate. Reaction R01061 (gap), as in step 3 of module M00165.
Step 6: D-Glyceraldehyde 3-phosphate <=> Glycerone phosphate. Reaction R01015 (tpiA), as in step 4 of module M00165.
Step 7: Glycerone phosphate + D-Glyceraldehyde 3-phosphate <=> D-Fructose 1,6-bisphosphate. Reaction R01068 (fbaB, cbbA2, cbbA), as in step 5 of module M00165.
Step 8: D-Fructose 1,6-bisphosphate <=> D-Fructose 6-phosphate. Reaction R00762 (cbbF), as in step 6 of module M00165.

PreQ1 biosynthesis, GTP => 7-Aminomethyl-7-deazaguanine (module M00988, complete in this genome):
Step 1: GTP <=> Formamidopyrimidine nucleoside triphosphate. Reaction R00428 (folE), as in step 1 of module M00126.
Step 2: Formamidopyrimidine nucleoside triphosphate <=> 2,5-Diaminopyrimidine nucleoside triphosphate. Reaction R05046 (folE), as in step 2 of module M00126.
Step 3: 2,5-Diaminopyrimidine nucleoside triphosphate <=> 2,5-Diamino-6-(5'-triphosphoryl-3',4'-trihydroxy-2'-oxopentyl)-amino-4-oxopyrimidine. Reaction R05048 (folE), as in step 3 of module M00126.
Step 4: 2,5-Diamino-6-(5'-triphosphoryl-3',4'-trihydroxy-2'-oxopentyl)-amino-4-oxopyrimidine <=> 7,8-Dihydroneopterin 3'-triphosphate. Reaction R04639 (folE), as in step 4 of module M00126.
Step 5: 7,8-Dihydroneopterin 3'-triphosphate <=> 6-Carboxy-5,6,7,8-tetrahydropterin. 7,8-Dihydroneopterin 3'-triphosphate + H2O <=> 6-Carboxy-5,6,7,8-tetrahydropterin + Acetaldehyde + Triphosphate (R09959, EC 4.1.2.50). Catalysed by 6-pyruvoyltetrahydropterin/6-carboxytetrahydropterin synthase: exsC (SM11_pD0538).
Step 6: 6-Carboxy-5,6,7,8-tetrahydropterin <=> 7-Carboxy-7-carbaguanine. 6-Carboxy-5,6,7,8-tetrahydropterin <=> 7-Carboxy-7-carbaguanine + Ammonia (R10002, EC 4.3.99.3). Catalysed by 7-carboxy-7-deazaguanine synthase: exsD (SM11_pD0539).
Step 7: 7-Carboxy-7-carbaguanine <=> 7-Cyano-7-carbaguanine. 2 ATP + Ammonia + 7-Carboxy-7-carbaguanine <=> 2 AMP + 2 Diphosphate + 7-Cyano-7-carbaguanine (R09978, EC 6.3.4.20). Catalysed by 7-cyano-7-deazaguanine synthase: exsB (SM11_pD0537).
Step 8: 7-Cyano-7-carbaguanine <=> 7-Aminomethyl-7-carbaguanine. 7-Aminomethyl-7-carbaguanine + 2 NADP+ <=> 7-Cyano-7-carbaguanine + 2 NADPH + 2 H+ (R07605, EC 1.7.1.13). Catalysed by 7-cyano-7-deazaguanine reductase: SM11_chr0796.

Shikimate pathway, phosphoenolpyruvate + erythrose-4P => chorismate (module M00022, complete in this genome):
Step 1: Phosphoenolpyruvate + D-Erythrose 4-phosphate <=> 2-Dehydro-3-deoxy-D-arabino-heptonate 7-phosphate. Phosphoenolpyruvate + D-Erythrose 4-phosphate + H2O <=> 2-Dehydro-3-deoxy-D-arabino-heptonate 7-phosphate + Orthophosphate (R01826, EC 2.5.1.54). Catalysed by 3-deoxy-7-phosphoheptulonate synthase: aroF (SM11_chr1546).
Step 2: 2-Dehydro-3-deoxy-D-arabino-heptonate 7-phosphate <=> 3-Dehydroquinate. 2-Dehydro-3-deoxy-D-arabino-heptonate 7-phosphate <=> 3-Dehydroquinate + Orthophosphate (R03083, EC 4.2.3.4). Catalysed by 3-dehydroquinate synthase: aroB (SM11_chr2838).
Step 3: 3-Dehydroquinate <=> 3-Dehydroshikimate. 3-Dehydroquinate <=> 3-Dehydroshikimate + H2O (R03084, EC 4.2.1.10). Catalysed by 3-dehydroquinate dehydratase II: aroQ (SM11_chr2253).
Step 4: 3-Dehydroshikimate <=> Shikimate. Shikimate + NADP+ <=> 3-Dehydroshikimate + NADPH + H+ (R02413, EC 1.1.1.25). Catalysed by shikimate dehydrogenase: aroE1 (SM11_chr3468).
Step 5: Shikimate <=> Shikimate 3-phosphate. ATP + Shikimate <=> ADP + Shikimate 3-phosphate (R02412, EC 2.7.1.71). Catalysed by shikimate kinase: aroK (SM11_chr2839).
Step 6: Shikimate 3-phosphate <=> 5-O-(1-Carboxyvinyl)-3-phosphoshikimate. Phosphoenolpyruvate + Shikimate 3-phosphate <=> Orthophosphate + 5-O-(1-Carboxyvinyl)-3-phosphoshikimate (R03460, EC 2.5.1.19). Catalysed by 3-phosphoshikimate 1-carboxyvinyltransferase: aroA (SM11_chr3729).
Step 7: 5-O-(1-Carboxyvinyl)-3-phosphoshikimate <=> Chorismate. 5-O-(1-Carboxyvinyl)-3-phosphoshikimate <=> Chorismate + Orthophosphate (R01714, EC 4.2.3.5). Catalysed by chorismate synthase: aroC (SM11_chr0556).

UDP-MurNAc biosynthesis, Fru-6P => UDP-MurNAc (module M00995, complete in this genome):
Step 1: D-Fructose 6-phosphate <=> D-Glucosamine 6-phosphate. L-Glutamine + D-Fructose 6-phosphate <=> L-Glutamate + D-Glucosamine 6-phosphate (R00768, EC 2.6.1.16). Catalysed by glutamine---fructose-6-phosphate transaminase (isomerizing): glmS (SM11_chr1752), SM11_chr3675, nodM (SM11_pC1068).
Step 2: D-Glucosamine 6-phosphate <=> alpha-D-Glucosamine 1-phosphate. alpha-D-Glucosamine 1-phosphate <=> D-Glucosamine 6-phosphate (R02060, EC 5.4.2.10). Catalysed by phosphoglucosamine mutase: glmM (SM11_chr2897).
Step 3: alpha-D-Glucosamine 1-phosphate <=> N-Acetyl-alpha-D-glucosamine 1-phosphate. Acetyl-CoA + alpha-D-Glucosamine 1-phosphate <=> CoA + N-Acetyl-alpha-D-glucosamine 1-phosphate (R05332, EC 2.3.1.157). Catalysed by bifunctional UDP-N-acetylglucosamine pyrophosphorylase / glucosamine-1-phosphate N-acetyltransferase: glmU (SM11_chr1751).
Step 4: N-Acetyl-alpha-D-glucosamine 1-phosphate <=> UDP-N-acetyl-alpha-D-glucosamine. UTP + N-Acetyl-alpha-D-glucosamine 1-phosphate <=> Diphosphate + UDP-N-acetyl-alpha-D-glucosamine (R00416, EC 2.7.7.23). Catalysed by bifunctional UDP-N-acetylglucosamine pyrophosphorylase / glucosamine-1-phosphate N-acetyltransferase: glmU.
Step 5: UDP-N-acetyl-alpha-D-glucosamine <=> UDP-N-acetyl-3-(1-carboxyvinyl)-D-glucosamine. Phosphoenolpyruvate + UDP-N-acetyl-alpha-D-glucosamine <=> UDP-N-acetyl-3-(1-carboxyvinyl)-D-glucosamine + Orthophosphate (R00660, EC 2.5.1.7). Catalysed by UDP-N-acetylglucosamine 1-carboxyvinyltransferase: murA (SM11_chr0218).
